GCF_001425485 (apachecolab/GEM-Generation-Pipeline): Fatty acid activation
Organism: an organism or community that the file does not name
7 reactions and 1 gene.
The model file names no subsystems; reactions are grouped by the subsystem or pathway that their identifiers have in BiGG, VMH, KEGG or MetaCyc, so a group may be only a fragment of its pathway.

- ATP + CoA + Hexadecanoate (n-C16:0) => AMP + Palmitoyl-CoA (n-C16:0CoA) + Diphosphate in the cytosol. Fatty acid  CoA ligase  hexadecanoate (EC 6.2.1.3), encoded by WP_200944779.1.
- ATP + CoA + Hexadecenoate (n-C16:1) => AMP + Hexadecenoyl-CoA (n-C16:1CoA) + Diphosphate in the cytosol. Fatty acid  CoA ligase  hexadecenoate, encoded by WP_200944779.1.
- ATP + CoA + Octadecanoate (n-C18:0) => AMP + Diphosphate + Stearoyl-CoA (n-C18:0CoA) in the cytosol. Fatty acid  CoA ligase  octadecanoate (EC 6.2.1.3), encoded by WP_200944779.1.
- ATP + CoA + Octadecenoate (n-C18:1) => AMP + Octadecenoyl-CoA (n-C18:1CoA) + Diphosphate in the cytosol. Fatty acid  CoA ligase  octadecenoate, encoded by WP_200944779.1.
- ATP + CoA + Vaccenic acid => AMP + Diphosphate + Vaccenyl coenzyme A in the cytosol. Fatty-acid--CoA ligase, encoded by WP_200944779.1.
- ATP + CoA + Linoleic acid (all cis C18:2) n-6 => AMP + Linoleic coenzyme A + Diphosphate in the cytosol. Linoleic acid:CoA ligase (AMP-forming) (EC 6.2.1.3), encoded by WP_200944779.1.
- ATP + CoA + Octanoate (n-C8:0) => AMP + Octanoyl-CoA (n-C8:0CoA) + Diphosphate in the cytosol. Fatty-acid--CoA ligase (octanoate) (EC 6.2.1.3), encoded by WP_200944779.1.